AGORA2 Streptococcus pneumoniae MNZ14, a genome-scale metabolic model of Streptococcus pneumoniae MNZ14: subsystems with one or two reactions

Benzoate degradation
1. 4-oxalocrotonate tautomerase (2HMCOXT), EC 5.3.2.6
   2-Hydroxymuconate ⇌ 4-Oxalocrotonate  (cytosol)
   Genes: SP4UMMC_RS0107550

Butanoate metabolism
1. acetolactate decarboxylase (ACLDC), EC 4.1.1.5
   (S)-2-Acetolactate + H+ → (R)-Acetoin + CO2  (cytosol)
   Genes: SP4UMMC_RS0108395
2. acetoin dehydrogenase complex (ACTNDH), EC 2.3.1.190
   (R)-Acetoin + CoA + NAD+ ⇌ Acetaldehyde + Acetyl-CoA + H+ + NADH  (cytosol)
   Genes: SP4UMMC_RS0110305 and SP4UMMC_RS0110300 and SP4UMMC_RS0110310 and SP4UMMC_RS0110295

Fatty acid oxidation
1. Acetyl Coenzyme A Acp Transacylase (ACOATA), EC 2.3.1.38
   acyl carrier protein + Acetyl-CoA ⇌ Acetyl-ACP + CoA  (cytosol)
   Genes: SP4UMMC_RS0101290 and SP4UMMC_RS0101265
2. Malonyl Coenzyme A-Acp Transacylase (MCOATA), EC 2.3.1.85
   acyl carrier protein + Malonyl-CoA ⇌ CoA + Malonyl-[acyl-carrier protein]  (cytosol)
   Genes: SP4UMMC_RS0101280

Ascorbate and aldarate metabolism
1. L-ascorbate 6-phosphate lactonase (ASCBPL), EC 3.1.1.-
   L-ascorbate-6-phosphate + H2O → 3-keto-L-gulonate-6-phosphate + H+  (cytosol)
   Genes: SP4UMMC_RS0109950

Citric acid cycle
1. fumarate reductase (FRD2), EC 1.3.99.1
   Fumarate + Menaquinol 8 → Menaquinone 8 + Succinate  (cytosol)
2. fumarate reductase (FRD3), EC 1.3.99.1
   2-Demethylmenaquinol 8 + Fumarate → 2-Demethylmenaquinone 8 + Succinate  (cytosol)

Lipopolysaccharide biosynthesis
1. Glucosyltransferase IV, reversible (GLCTR4r), EC 2.4.1.-
   phosphate + Sucrose ⇌ D-Fructose + D-Glucose 1-phosphate  (cytosol)
   Genes: SP4UMMC_RS0103140

tRNA Charging
1. glutamyl-tRNA reductase (GLUTRR), EC 1.2.1.70
   L-Glutamyl-tRNA(Glu) + H+ + NADPH → L-Glutamate 1-semialdehyde + NADP+ + tRNA (Glu)  (cytosol)
2. Glutamyl-tRNA synthetase (GLUTRS), EC 6.1.1.17
   ATP + L-glutamate + tRNA (Glu) → AMP + L-Glutamyl-tRNA(Glu) + Diphosphate  (cytosol)
   Genes: SP4UMMC_RS0100375

Miscellaneous
1. Carboxylic Acid Dissociation (H2CO3D), EC 4.2.1.1
   CO2 + H2O ⇌ H+ + Bicarbonate  (cytosol)
   Genes: SP4UMMC_RS0107680

Biosynthesis of siderophore group nonribosomal peptides
1. isochorismatase (ICHORT), EC 3.3.2.1
   H2O + Isochorismate → 2,3-Dihydro-2,3-dihydroxybenzoate + Pyruvate  (cytosol)
   Genes: SP4UMMC_RS0104155

Glyoxylate and dicarboxylate metabolism
1. Phosphoglycolate Phosphatase (PGLYCP), EC 3.1.3.18
   2-phosphonatoglycolate(3-) + H2O → glycolate + phosphate  (cytosol)
   Genes: SP4UMMC_RS0110125

Oxidative phosphorylation
1. Inorganic Diphosphatase (PPA), EC 3.6.1.1
   H2O + Diphosphate → H+ + 2 phosphate  (cytosol)
   Genes: SP4UMMC_RS0104475

Lipoate metabolism
1. RE1944 (RE1944C), EC 2.3.1.65
   ATP + Lipoate ⇌ lipoyl-AMP(1-) + Diphosphate  (cytosol)
   Genes: SP4UMMC_RS0110290

ROS detoxification
1. Superoxide Dismutase (SPODM), EC 1.15.1.1
   2 H+ + 2 superoxide → Hydrogen peroxide + O2  (cytosol)
   Genes: SP4UMMC_RS0100970
2. hydrogen peroxide reductase (thioredoxin) (THIORDXi), EC 1.11.1.7
   Hydrogen peroxide + Reduced thioredoxin → 2 H2O + Oxidized thioredoxin  (cytosol)
   Genes: SP4UMMC_RS0104215

Others
1. Peptide-methionine thioredoxin-disulfide S-oxidoreductase (TRDOXOX)
   H2O + Peptide-L-methionine + Oxidized thioredoxin ⇌ Peptide-L-methionine (R)-S-oxide + Reduced thioredoxin  (cytosol)
   Genes: SP4UMMC_RS0109375 or SP4UMMC_RS0108565

Sulfur metabolism
1. Thioredoxin reductase (EC 1.8.1.9) (TRDRr)
   H+ + NADPH + Oxidized thioredoxin ⇌ NADP+ + Reduced thioredoxin  (cytosol)
   Genes: SP4UMMC_RS0106830 or SP4UMMC_RS0104700

Methane metabolism
1. D-Xylulose-5-phosphate:formaldehyde glycolaldehydetransferase (X5PGAT)
   formaldehyde + D-xylulose 5-phosphate(2-) ⇌ glycerone + Glyceraldehyde 3-phosphate  (cytosol)

Unassigned
1. ATP:(R)-Glycerate 3-Phosphotransferase Ec:2.7.1.31 (r0339)
   ATP + D-glycerate → 3-Phospho-D-glycerate + ADP + H+  (cytosol)
   Genes: SP4UMMC_RS0108140 or SP4UMMC_RS0103305 or SP4UMMC_RS0105070